Cardiolipin Biosynthesis CL(a-13:0/a-15:0/i-20:0/i-15:0)[rac] (SMP0360916)

Organism: Homo sapiens
Category: Metabolite Pathway / Metabolic

Description:
Cardiolipin (CL) is an important component of the inner mitochondrial membrane where it constitutes about 20% of the total lipid composition. It is essential for the optimal function of numerous enzymes that are involved in mitochondrial energy metabolism (Wikipedia). Cardiolipin biosynthesis occurs mainly in the mitochondria, but there also exists an alternative synthesis route for CDP-diacylglycerol that takes place in the endoplasmic reticulum. This second route may supplement this pathway. All membrane-localized enzymes are coloured dark green in the image. First, dihydroxyacetone phosphate (or glycerone phosphate) from glycolysis is used by the cytosolic enzyme glycerol-3-phosphate dehydrogenase [NAD(+)] to synthesize sn-glycerol 3-phosphate. Second, the mitochondrial outer membrane enzyme glycerol-3-phosphate acyltransferase esterifies an acyl-group to the sn-1 position of sn-glycerol 3-phosphate to form 1-acyl-sn-glycerol 3-phosphate (lysophosphatidic acid or LPA). Third, the enzyme 1-acyl-sn-glycerol-3-phosphate acyltransferase converts LPA into phosphatidic acid (PA or 1,2-diacyl-sn-glycerol 3-phosphate) by esterifying an acyl-group to the sn-2 position of the glycerol backbone. PA is then transferred to the inner mitochondrial membrane to continue cardiolipin synthesis. Fourth, magnesium-dependent phosphatidate cytidylyltransferase catalyzes the conversion of PA into CDP-diacylglycerol. Fifth, CDP-diacylglycerol--glycerol-3-phosphate 3-phosphatidyltransferase synthesizes phosphatidylglycerophosphate (PGP). Sixth, phosphatidylglycerophosphatase and protein-tyrosine phosphatase dephosphorylates PGP to form phosphatidylglycerol (PG). Last, cardiolipin synthase catalyzes the synthesis of cardiolipin by transferring a phosphatidyl group from a second CDP-diacylglycerol to PG. It requires a divalent metal cation cofactor.

Reactions among these elements:
1. Dihydroxyacetone phosphate + NADH => Glycerol 3-phosphate + NAD; catalyst: Glycerol-3-phosphate dehydrogenase [NAD(+)], cytoplasmic (GPD1)
2. Anteisotridecanoyl-CoA + Glycerol 3-phosphate => Coenzyme A + LysoPA(a-13:0/0:0); catalyst: Glycerol-3-phosphate acyltransferase (GPAM)
3. LysoPA(a-13:0/0:0) + Anteisopentadecanoyl-CoA => PA(a-13:0/a-15:0) + Coenzyme A; catalyst: 1-Acyl-sn-glycerol-3-phosphate acyltransferase epsilon (AGPAT5)
4. Cytidine triphosphate + PA(a-13:0/a-15:0) => Pyrophosphate + CDP-DG(a-13:0/a-15:0); catalyst: Phosphatidate cytidylyltransferase 2 (CDS2)
5. CDP-DG(a-13:0/a-15:0) + Glycerol 3-phosphate => PGP(a-13:0/a-15:0) + Cytidine monophosphate; catalyst: CDP-diacylglycerol--glycerol-3-phosphate 3-phosphatidyltransferase, mitochondrial (PGS1)

Proteins:
Glycerol-3-phosphate dehydrogenase [NAD(+)], cytoplasmic (GPD1, P21695); 1-Acyl-sn-glycerol-3-phosphate acyltransferase epsilon (AGPAT5, Q9NUQ2); Phosphatidate cytidylyltransferase 2 (CDS2, O95674); CDP-diacylglycerol--glycerol-3-phosphate 3-phosphatidyltransferase, mitochondrial (PGS1, Q32NB8); Phosphatidylglycerophosphatase and protein-tyrosine phosphatase 1 (PTPMT1, Q8WUK0); Cardiolipin synthase (CRLS1, Q9UJA2); Glycerol-3-phosphate acyltransferase

Genes in the diagram:
GPAM

Metabolites:
Anteisopentadecanoyl-CoA; Anteisotridecanoyl-CoA; CDP-DG(a-13:0/a-15:0); CDP-DG(i-20:0/i-15:0); Coenzyme A; Cytidine monophosphate; Cytidine triphosphate; Dihydroxyacetone phosphate; Glycerol 3-phosphate; Hydrogen Ion; LysoPA(a-13:0/0:0); NAD; NADH; PA(a-13:0/a-15:0); PG(16:0/16:0); PGP(a-13:0/a-15:0); Phosphate; Pyrophosphate; Water

References:
PMID 16678169, PMID 21173190, PMID 22409430, PMID 18238778, PMID 16460752, PMID 24549054, PMID 7772607, PMID 14702039, PMID 17974005